Fatty acid biosynthesis in Parasporobacterium paucivorans
Subsystem of 115544.0 (lanl/friendlyNets), a genome-scale metabolic model of Parasporobacterium paucivorans. It holds 23 reactions and 13 genes.
The model file names no subsystems; reactions are grouped by the subsystem or pathway that their identifiers have in BiGG, VMH, KEGG or MetaCyc, so a group may be only a fragment of its pathway.

- (R)-3-Hydroxyoctanoyl-[acyl-carrier protein] <=> (2E)-Octenoyl-[acp] + H2O in the cytosol. (3R)-3-Hydroxybutanoyl-[acyl-carrier-protein] hydro-lyase (EC 2.3.1.85, 2.3.1.86, 4.2.1.58), encoded by SHJ56618.1.
- (R)-3-Hydroxybutanoyl-[acyl-carrier protein] <=> But-2-enoyl-[acyl-carrier protein] + H2O in the cytosol. (3R)-3-Hydroxybutanoyl-[acyl-carrier-protein] hydro-lyase (EC 4.2.1.58), encoded by SHJ56618.1.
- HMA <=> (2E)-Tetradecenoyl-[acp] + H2O in the cytosol. (3R)-3-Hydroxypalmitoyl-[acyl-carrier-protein] hydro-lyase (EC 2.3.1.85, 2.3.1.86, 4.2.1.59), encoded by SHJ56618.1.
- R-3-hydroxypalmitoyl-acyl-carrierprotein- + NADP <=> 3-oxohexadecanoyl-acp + NADPH in the cytosol. (3R)-3-Hydroxypalmitoyl-[acyl-carrier-protein]:NADP+ oxidoreductase (EC 1.1.1.100, 2.3.1.85, 2.3.1.86), encoded by SHJ56473.1.
- D-3-Hydroxydodecanoyl-[acp] + NADP <=> NADPH + 3-oxododecanoyl-acp in the cytosol. (3R)-3-Hydroxydodecanoyl-[acyl-carrier-protein]:NADP+ oxidoreductase (EC 1.1.1.100, 2.3.1.85, 2.3.1.86), encoded by SHJ56473.1.
- (R)-3-Hydroxydecanoyl-[acyl-carrier protein] + NADP <=> 3-oxodecanoyl-acp + NADPH + H+ in the cytosol. (3R)-3-Hydroxydecanoyl-[acyl-carrier-protein]:NADP+ oxidoreductase (EC 1.1.1.100, 2.3.1.85, 2.3.1.86), encoded by SHJ56473.1.
- D-3-Hydroxyhexanoyl-[acp] + NADP <=> NADPH + 3-Oxohexanoyl-[acp] in the cytosol. (3R)-3-Hydroxyhexanoyl-[acyl-carrier-protein]:NADP+ oxidoreductase (EC 1.1.1.100, 2.3.1.85, 2.3.1.86), encoded by SHJ56473.1.
- D-3-Hydroxyhexanoyl-[acp] <=> (2E)-Hexenoyl-[acp] + H2O in the cytosol. (3R)-3-Hydroxybutanoyl-[acyl-carrier-protein] hydro-lyase (EC 2.3.1.85, 2.3.1.86, 4.2.1.58), encoded by SHJ56618.1.
- NADP + (R)-3-Hydroxybutanoyl-[acyl-carrier protein] <=> NADPH + Acetoacetyl-ACP in the cytosol. (3R)-3-Hydroxybutanoyl-[acyl-carrier protein]:NADP+ oxidoreductase (EC 1.1.1.100, 2.3.1.85, 2.3.1.86), encoded by SHJ56473.1.
- ATP + CoA + Palmitate => Palmitoyl-CoA + PPi + AMP + H+ in the cytosol. Palmitate:CoA ligase (AMP-forming) (EC 6.2.1.3), encoded by SHJ56816.1 or SHJ33293.1 or SHI99819.1.
- NADP + HMA <=> NADPH + 3-oxotetradecanoyl-acp in the cytosol. (3R)-3-Hydroxytetradecanoyl-[acyl-carrier-protein]:NADP+ oxidoreductase (EC 1.1.1.100, 2.3.1.85, 2.3.1.86), encoded by SHJ56473.1.
- D-3-Hydroxydodecanoyl-[acp] <=> (2E)-Dodecenoyl-[acp] + H2O in the cytosol. (3R)-3-Hydroxybutanoyl-[acyl-carrier-protein] hydro-lyase (EC 2.3.1.85, 2.3.1.86, 4.2.1.58), encoded by SHJ56618.1.
- ATP + Acetyl-CoA + H2CO3 => ADP + Phosphate + H+ + Malonyl-CoA in the cytosol. Acetyl-CoA:carbon-dioxide ligase (ADP-forming) (EC 6.4.1.2), encoded by SHJ56745.1 or SHJ56710.1.
- H+ + Malonyl-CoA + ACP <=> CoA + Malonyl-acyl-carrierprotein- in the cytosol. Malonyl-CoA:[acyl-carrier-protein] S-malonyltransferase (EC 2.3.1.39, 2.3.1.85, 2.3.1.86), encoded by SHJ56428.1 or SHJ56329.1 or SHI91651.1.
- Butyryl-ACP + Malonyl-acyl-carrierprotein- => 3-Oxohexanoyl-[acp] + CO2 + ACP in the cytosol. butyryl-[acyl-carrier protein]:malonyl-[acyl-carrier-protein] C-acyltransferase (decarboxylating) (EC 2.3.1.179, 2.3.1.180, 2.3.1.41), encoded by SHJ56521.1 or SHJ56784.1 or SHI73664.1.
- Acetyl-CoA + ACP <=> CoA + Acetyl-ACP in the cytosol. acetyl-CoA:[acyl-carrier-protein] S-acetyltransferase (EC 2.3.1.179, 2.3.1.180, 2.3.1.38), encoded by SHJ56329.1 or SHI91651.1.
- Acetyl-ACP + Malonyl-acyl-carrierprotein- => Acetoacetyl-ACP + CO2 + ACP in the cytosol. Acyl-[acyl-carrier-protein]:malonyl-[acyl-carrier-protein] C-acyltransferase (decarboxylating) (EC 2.3.1.179, 2.3.1.180, 2.3.1.41), encoded by SHJ56521.1 or SHJ56784.1 or SHI73664.1.
- Hexanoyl-ACP + H+ + Malonyl-acyl-carrierprotein- => 3-oxooctanoyl-acp + CO2 + ACP in the cytosol. hexanoyl-[acyl-carrier protein]:malonyl-[acyl-carrier-protein] C-acyltransferase (decarboxylating) (EC 2.3.1.179, 2.3.1.180, 2.3.1.41), encoded by SHJ56521.1 or SHJ56784.1 or SHI73664.1.
- NADP + (R)-3-Hydroxyoctanoyl-[acyl-carrier protein] <=> NADPH + H+ + 3-oxooctanoyl-acp in the cytosol. (3R)-3-Hydroxyoctanoyl-[acyl-carrier-protein]:NADP+ oxidoreductase (EC 1.1.1.100, 2.3.1.85, 2.3.1.86), encoded by SHJ56473.1.
- Decanoyl-ACP + Malonyl-acyl-carrierprotein- => 3-oxododecanoyl-acp + CO2 + ACP in the cytosol. Decanoyl-[acyl-carrier protein]:malonyl-[acyl-carrier-protein] C-acyltransferase (decarboxylating) (EC 2.3.1.179, 2.3.1.180, 2.3.1.41), encoded by SHJ56521.1 or SHJ56784.1 or SHI73664.1.
- Dodecanoyl-ACP + Malonyl-acyl-carrierprotein- => 3-oxotetradecanoyl-acp + CO2 + ACP in the cytosol. dodecanoyl-[acyl-carrier-protein]:malonyl-[acyl-carrier-protein] C-acyltransferase (decarboxylating) (EC 2.3.1.179, 2.3.1.180, 2.3.1.41), encoded by SHJ56521.1 or SHJ56784.1 or SHI73664.1.
- Myristoyl-ACP + Malonyl-acyl-carrierprotein- => CO2 + 3-oxohexadecanoyl-acp + ACP in the cytosol. Tetradecanoyl-[acyl-carrier protein]:malonyl-[acyl-carrier-protein] C-acyltransferase (decarboxylating) (EC 2.3.1.179, 2.3.1.180, 2.3.1.41), encoded by SHJ56521.1 or SHJ56784.1 or SHI73664.1.
- Octanoyl-ACP + Malonyl-acyl-carrierprotein- => CO2 + 3-oxodecanoyl-acp + ACP in the cytosol. Octanoyl-[acyl-carrier protein]:malonyl-[acyl-carrier-protein] C-acyltransferase (decarboxylating) (EC 2.3.1.179, 2.3.1.180, 2.3.1.41), encoded by SHJ56521.1 or SHJ56784.1 or SHI73664.1.

Genes: SHJ56618.1, SHJ56521.1, SHJ56784.1, SHI73664.1, SHJ56473.1, SHJ56428.1, SHJ56329.1, SHI91651.1, SHJ56816.1, SHJ33293.1, SHI99819.1, SHJ56745.1, SHJ56710.1